A KEGG organism pathway
Organism: Paenarthrobacter sp. R1 (Prokaryotes > Bacteria > Actinomycetota > Paenarthrobacter)
Genes are placed on KEGG's reference pathway by orthology. The organism may not use every step.
Only part of this genome's gene assignments is listed here.

## Reactions
  L-Selenocysteine => L-Alanine + Hydrogen selenide. L-Selenocysteine + Reduced acceptor <=> Hydrogen selenide + L-Alanine + Acceptor (R03599, EC 4.4.1.16). Catalysed by cysteine desulfurase / selenocysteine lyase: QN084_18110.
  Selenate => Adenylyl selenate. ATP + Selenate <=> Diphosphate + Adenylyl selenate (R04929, EC 2.7.7.4). Catalysed by sulfate adenylyltransferase subunit 1: QN084_05260; sulfate adenylyltransferase subunit 2: cysD (QN084_05265).
  L-Selenocysteine => L-Selenocystathionine. O-Phosphorylhomoserine + L-Selenocysteine <=> L-Selenocystathionine + Orthophosphate (R04944, EC 2.5.1.48). Catalysed by cystathionine gamma-synthase: QN084_05030, QN084_15935.
  Selenohomocysteine => L-Selenomethionine. Selenohomocysteine + 5-Methyltetrahydropteroyltri-L-glutamate <=> L-Selenomethionine + Tetrahydropteroyltri-L-glutamate (R09365, EC 2.1.1.13, 2.1.1.14). Catalysed by 5-methyltetrahydrofolate--homocysteine methyltransferase: metH (QN084_09765); 5-methyltetrahydropteroyltriglutamate--homocysteine methyltransferase: QN084_20660.
  L-Selenomethionine => Selenomethionyl-tRNA(Met). ATP + L-Selenomethionine + tRNA(Met) <=> AMP + Diphosphate + Selenomethionyl-tRNA(Met) (R04773, EC 6.1.1.10). Catalysed by methionyl-tRNA synthetase: metG (QN084_02435).
  L-Selenocysteine => L-Selenocystathionine. O-Succinyl-L-homoserine + L-Selenocysteine <=> L-Selenocystathionine + Succinate (R04946, EC 2.5.1.48). Catalysed by cystathionine gamma-synthase: QN084_05030, QN084_15935.
  Selenite => Hydrogen selenide. Hydrogen selenide + 3 NADP+ + 3 H2O <=> Selenite + 3 NADPH + 5 H+ (R03596, EC 1.8.1.9). Catalysed by thioredoxin reductase (NADPH): trxB (QN084_07915), trxB (QN084_10760), trxB (QN084_11740), trxB (QN084_12855).
  Methylselenic acid => Methaneselenol. 2 NADPH + 2 H+ + Methylselenic acid <=> 2 NADP+ + 2 H2O + Methaneselenol (R09372, EC 1.8.1.9). Catalysed by thioredoxin reductase (NADPH): trxB.

This pathway is Selenocompound metabolism - Paenarthrobacter sp. R1.
KEGG pathway phrz00450
Class: Metabolism > Metabolism of other amino acids
